Cardiolipin Biosynthesis CL(15:0/i-15:0/i-22:0/i-22:0) (SMP0663617)

Organism: Rattus norvegicus
Category: Metabolite Pathway / Metabolic
Propagated by homology from SMP0223104

Description:
Cardiolipin (CL) is an important component of the inner mitochondrial membrane where it constitutes about 20% of the total lipid composition. It is essential for the optimal function of numerous enzymes that are involved in mitochondrial energy metabolism (Wikipedia). Cardiolipin biosynthesis occurs mainly in the mitochondria, but there also exists an alternative synthesis route for CDP-diacylglycerol that takes place in the endoplasmic reticulum. This second route may supplement this pathway. All membrane-localized enzymes are coloured dark green in the image. First, dihydroxyacetone phosphate (or glycerone phosphate) from glycolysis is used by the cytosolic enzyme glycerol-3-phosphate dehydrogenase [NAD(+)] to synthesize sn-glycerol 3-phosphate. Second, the mitochondrial outer membrane enzyme glycerol-3-phosphate acyltransferase esterifies an acyl-group to the sn-1 position of sn-glycerol 3-phosphate to form 1-acyl-sn-glycerol 3-phosphate (lysophosphatidic acid or LPA). Third, the enzyme 1-acyl-sn-glycerol-3-phosphate acyltransferase converts LPA into phosphatidic acid (PA or 1,2-diacyl-sn-glycerol 3-phosphate) by esterifying an acyl-group to the sn-2 position of the glycerol backbone. PA is then transferred to the inner mitochondrial membrane to continue cardiolipin synthesis. Fourth, magnesium-dependent phosphatidate cytidylyltransferase catalyzes the conversion of PA into CDP-diacylglycerol. Fifth, CDP-diacylglycerol--glycerol-3-phosphate 3-phosphatidyltransferase synthesizes phosphatidylglycerophosphate (PGP). Sixth, phosphatidylglycerophosphatase and protein-tyrosine phosphatase dephosphorylates PGP to form phosphatidylglycerol (PG). Last, cardiolipin synthase catalyzes the synthesis of cardiolipin by transferring a phosphatidyl group from a second CDP-diacylglycerol to PG. It requires a divalent metal cation cofactor.

References:
PMID 15057822, PMID 22673903, PMID 15489334, PMID 15632090